Pathway: Other glycan degradation - Treponema sp. OMZ 803
KEGG pathway trp00511
Organism: Treponema sp. OMZ 803 (Prokaryotes > Bacteria > Spirochaetota > Treponema)
The steps and any description are KEGG's general ones. This genome's genes are matched to them by orthology.
Only part of this genome's gene assignments is listed here.
Class: Metabolism > Glycan biosynthesis and metabolism

## Genes
* ABH09_10450: DUF4981 domain-containing protein [K12111; EC 3.2.1.23]
* ABH09_02440: beta-N-acetylhexosaminidase [K12373; EC 3.2.1.52]
